43770.575 (emmamglass/PATHGENN): fatty acid beta-oxidation II (peroxisome)
Organism: Corynebacterium striatum
3 reactions and 3 genes.
The model file names no subsystems; reactions are grouped by the subsystem or pathway that their identifiers have in BiGG, VMH, KEGG or MetaCyc, so a group may be only a fragment of its pathway.
Identifiers like fnu:FN1424 are KEGG genes, often of other species, which seem to stand in for this genome's matching genes.

1. Acyl-Coa Oxidase (rxn35693_c), EC 1.3.3.6
   O2 + Hexanoyl-CoA -> H2O2 + (2E)-Hexenoyl-CoA  (cytosol)
   Genes: fnu:FN1424 or boz:DBV39_08730 or cstr:CBE89_03065

2. Acyl-Coa Oxidase (rxn35692_c), EC 1.3.3.6
   Myristoyl-CoA + O2 -> (2E)-Tetradecenoyl-CoA + H2O2  (cytosol)
   Genes: boz:DBV39_08730 or cstr:CBE89_03065

3. Acyl-Coa Oxidase (rxn35691_c), EC 1.3.3.6
   O2 + Palmitoyl-CoA -> (2E)-Hexadecenoyl-CoA + H2O2  (cytosol)
   Genes: boz:DBV39_08730 or cstr:CBE89_03065

Genes: fnu:FN1424, boz:DBV39_08730, cstr:CBE89_03065